Klebsiella_oxytoca_Metacyc (JunGeng/Microbiota-D3): ethylene biosynthesis V (engineered)
Organism: Klebsiella oxytoca
6 reactions and 9 genes.

- 2-phospho-D-glycerate ⇌ 3-phospho-D-glycerate in the system. 2,3-bisphosphoglycerate-independent phosphoglycerate mutase;2,3-bisphosphoglycerate-dependent phosphoglycerate mutase;cofactor-independent phosphoglycerate mutase (EC 5.4.2.12), encoded by WP_014227235.1.
- 2-phospho-D-glycerate ⇌ phosphoenolpyruvate + H2O in the system. enolase;phosphoglycerate enolase;phosphopyruvate hydratase (EC 4.2.1.11), encoded by WP_004124327.1 or WP_047722638.1.
- hydrogencarbonate + phosphoenolpyruvate → oxaloacetate + phosphate in the system. phosphoenolpyruvate carboxylase (EC 4.1.1.31), encoded by WP_032747324.1.
- acetyl-CoA + oxaloacetate + H2O → citrate + CoA + H+ in the system. citrate synthase (EC 2.3.3.16, 2.3.3.1), encoded by gltA or WP_014230079.1.
- citrate ⇌ cis-aconitate + H2O in the system. citrate hydro-lyase;citrate dehydratase;citrate hydro-lyase (cis-aconitate-forming);aconitase;aconitate hydratase;Cytoplasmic aconitate hydratase, encoded by WP_025106504.1 or WP_025106987.1 or WP_047724130.1.
- cis-aconitate + H2O ⇌ D-threo-isocitrate in the system. D-threo-isocitrate hydro-lyase (cis-aconitate-forming);aconitate hydratase;aconitase, encoded by WP_025106987.1.

Genes: gltA, WP_014230079.1, WP_025106987.1, WP_025106504.1, WP_047724130.1, WP_014227235.1, WP_004124327.1, WP_047722638.1, WP_032747324.1